Taurine and hypotaurine metabolism - Bacillus sp. BS34A
KEGG pathway bacl00430
Organism: Bacillus sp. BS34A (Prokaryotes > Bacteria > Bacilli > Bacillus)
The steps and any description are KEGG's general ones. This genome's genes are matched to them by orthology.
Class: Metabolism > Metabolism of other amino acids

Phosphate acetyltransferase-acetate kinase pathway, acetyl-CoA => acetate (module M00579, complete in this genome):
1. Acetyl-CoA <=> Acetyl phosphate. Acetyl-CoA + Orthophosphate <=> CoA + Acetyl phosphate (R00230, EC 2.3.1.8). Catalysed by phosphate acetyltransferase: eutD (BS34A_40840).
2. Acetyl phosphate <=> Acetate. ATP + Acetate <=> ADP + Acetyl phosphate (R00315, EC 2.7.2.1). Catalysed by acetate kinase: ackA (BS34A_32120).

Further reactions:
L-Cysteine => 3-Sulfino-L-alanine. L-Cysteine + Oxygen <=> 3-Sulfino-L-alanine (R00893, EC 1.13.11.20). Catalysed by cysteine dioxygenase: cdoA (BS34A_34070).
L-Glutamate => 2-Oxoglutarate. L-Glutamate + NAD+ + H2O <=> 2-Oxoglutarate + Ammonia + NADH + H+ (R00243, EC 1.4.1.2). Catalysed by glutamate dehydrogenase: gudB (BS34A_25270), rocG (BS34A_40970).
Taurine => 5-L-Glutamyl-taurine. (5-L-Glutamyl)-peptide + Taurine <=> Peptide + 5-L-Glutamyl-taurine (R01687, EC 2.3.2.2). Catalysed by gamma-glutamyltranspeptidase / glutathione hydrolase: ggt (BS34A_20400).
Taurine + Pyruvate <=> Sulfoacetaldehyde + L-Alanine (R05652, EC 2.6.1.77). Catalysed by taurine-pyruvate aminotransferase: yhxA (BS34A_10460).
L-Alanine <=> Pyruvate. L-Alanine + NAD+ + H2O <=> Pyruvate + Ammonia + NADH + H+ (R00396, EC 1.4.1.1). Catalysed by alanine dehydrogenase: ald (BS34A_34900).

Modules complete in this genome:
Phosphate acetyltransferase-acetate kinase pathway, acetyl-CoA => acetate (M00579)
